ZS_bin_17_pep (JianfengLiu1/Biohydrogen_GEMs_iMeta): genome-scale metabolic model of an organism or community that the file does not name
File ZS_bin_17_pep.xml in the GitHub repository JianfengLiu1/Biohydrogen_GEMs_iMeta.

The model has 1113 reactions, 799 metabolites and 287 genes. Metabolites by compartment: cytosol 554, extracellular space 153, periplasm 92.
The model file names no subsystems; reactions are grouped by the subsystem or pathway that their identifiers have in BiGG, VMH, KEGG or MetaCyc, so a group may be only a fragment of its pathway.

Subsystems (reactions, genes):
- Exchange and demand reactions: 155, 0
- Nucleotide Salvage Pathway: 88, 30
- Cofactor and Prosthetic Group Biosynthesis: 69, 32
- Transport: 58, 25
- Glycerophospholipid metabolism: 54, 5
- Transport, Inner Membrane: 50, 7
- Nucleotide Metabolism: 36, 11
- Alternate Carbon Metabolism: 32, 28
- Cell Envelope Biosynthesis: 31, 12
- Transport, extracellular: 30, 7
- Glycolysis / Gluconeogenesis: 23, 17
- Purine and Pyrimidine Biosynthesis: 22, 17
- Methionine Metabolism: 19, 9
- Tyrosine, Tryptophan, and Phenylalanine Metabolism: 18, 9
- Transport, Outer Membrane Porin: 17, 0
- Cofactor and Prosthetic Group Metabolism: 17, 8
- Pyrimidine metabolism: 16, 3
- Murein Recycling: 15, 6
- Arginine and proline metabolism: 15, 4
- Inorganic Ion Transport and Metabolism: 15, 6
- Valine, leucine, and isoleucine metabolism: 14, 4
- Threonine and Lysine Metabolism: 13, 9
- Membrane Lipid Metabolism: 11, 6
- Histidine metabolism: 11, 4
- Murein Biosynthesis: 11, 6
- Butanoate metabolism: 10, 7
- Pentose phosphate pathway: 10, 9
- Glycine and Serine Metabolism: 9, 10
- Amino Acid Metabolism: 9, 3
- Glutamate metabolism: 8, 6
- Pyruvate metabolism: 7, 10
- Citric Acid Cycle: 7, 4
- Folate Metabolism: 7, 8
- Purine metabolism: 7, 5
- Oxidative Phosphorylation: 7, 6
- Reactions with no subsystem: 7, 2
- Transport, Outer Membrane: 6, 2
- Alanine and Aspartate Metabolism: 6, 6
- Fatty acid activation: 6, 1
- Metabolite Repair: 6, 1
- Cysteine Metabolism: 5, 6
- Secondary transporters: 5, 3
- Fatty Acid Metabolism: 5, 0
- Starch and sucrose metabolism: 5, 4
- Aromatic Compound degradation: 5, 0
- Amino acids and related molecules: 5, 2
- Valine, leucine and isoleucine degradation: 5, 3
- Lipid Metabolism: 5, 2
- NAD Metabolism: 5, 3
- Selenoamino acid metabolism: 4, 2
- Fatty acid synthesis: 4, 4
- Vitamins and Cofactor Biosynthesis: 4, 1
- Anaplerotic Reactions: 4, 3
- Nucleotides: 3, 1
- Glycine, serine and threonine metabolism: 3, 4
- Nitrogen metabolism: 3, 2
- Terpenoid backbone biosynthesis: 3, 2
- Oxidoreduction of electron transfer metabolites: 3, 5
- Galactose metabolism: 3, 2
- Glutathione metabolism: 3, 1
- Mannan Metabolism: 3, 1
- Transport of unknown mechanism: 2, 0
- Alanine, aspartate and glutamate metabolism: 2, 1
- Fructose and mannose metabolism: 2, 1
- Fatty Acid Degradation: 2, 0
- Lipids: 2, 4
- Nucleotides and nucleic acids: 2, 2
- Purine metabolism (De novo): 2, 2
- Methylglyoxal Metabolism: 2, 2
- ATP-driven transport: 2, 2
- Iron uptake and metabolism: 2, 0
- Folate biosynthesis: 2, 0
- Glyoxylate and dicarboxylate metabolism: 2, 3
- Alternate Carbon and Nitrogen source, Amines and Polyamines Metabolism: 2, 1
- One carbon pool by folate: 2, 2
- Glucan Metabolism: 2, 1
- Central Metabolism: 2, 1
- Cysteine and methionine metabolism: 2, 0
- Nicotinate and nicotinamide metabolism: 2, 1
- Biomass and maintenance functions: 2, 1
- Stickland Reaction: 2, 1
- TCA cycle: 2, 2
- Gluconeogenesis: 2, 1
- PHAs Metabolism: 2, 0
- Aminosugar metabolism: 2, 2
- Heavy Metal Tolerance: 2, 1
- IMP Biosynthesis: 1, 1
- Lysine degradation: 1, 2
- Lysine biosynthesis: 1, 1
- Transport, solvent extrusion: 1, 1
- Putative Transporters: 1, 0
- Carbohydrate Metabolism: 1, 1
- Hydrogen production: 1, 0
- Fatty acid elongation: 1, 4
- Laminarine Metabolism: 1, 1
- Other: 1, 0
- Propanoate metabolism: 1, 1
- Thiamine metabolism: 1, 0
- Cell Wall/Membrane/Envelope Metabolism: 1, 1
- Channel-type facilitator: 1, 1
- Aminosugars metabolism: 1, 0
- Sulfur metabolism: 1, 0
- Vitamins & Cofactor Biosynthesis: 1, 0
- Riboflavin metabolism: 1, 0
- Phenylalanine, tyrosine and tryptophan biosynthesis: 1, 0
- Cellulose Metabolism: 1, 0
- Wood Ljungadhl Pathway: 1, 0
- Cofactor and Prosthetic Group Biosynthesis, Pantothenate and CoA Biosynthesis: 1, 0
- Amino sugar metabolism: 1, 0
- Valine, leucine and isoleucine biosynthesis: 1, 0
- Cofactor and Prosthetic Group Biosynthesis, Thiamine Metabolism: 1, 0
- Intracellular demand: 1, 0

Biomass reaction Biomass reaction: 0.000223 10-Formyltetrahydrofolate + 0.513689 L-Alanine + 0.000223 S-Adenosyl-L-methionine + 0.295792 L-Arginine + 0.241055 L-Asparagine + 0.241055 L-Aspartate + 54.1248 ATP + 0.005205 Calcium + 0.005205 Chloride + 0.000576 Coenzyme A + 0.0001 Co2+ + 0.133508 CTP + 0.000709 Copper + 0.09158 L-Cysteine + 0.026166 DATP + 0.027017 DCTP + 0.027017 DGTP + 0.026166 DTTP + 0.000223 Flavin adenine dinucleotide oxidized + 0.006715 Fe2+ + 0.007808 Iron (Fe3+) + 0.26316 L-Glutamine + 0.26316 L-Glutamate + 0.612638 Glycine + 0.215096 GTP + 48.6015 H2O + 0.094738 L-Histidine + 0.290529 L-Isoleucine + 0.195193 Potassium + 0.450531 L-Leucine + 0.343161 L-Lysine + 0.153686 L-Methionine + 0.008675 Magnesium + 0.000223 5,10-Methylenetetrahydrofolate + 0.000691 Manganese + 0.0001 Menaquinol 8 + 0.001831 Nicotinamide adenine dinucleotide + 0.000447 Nicotinamide adenine dinucleotide phosphate + 0.185265 L-Phenylalanine + 0.221055 L-Proline + 0.000223 Pyridoxal 5'-phosphate + 0.000223 Riboflavin C17H20N4O6 + 0.215792 L-Serine + 0.004338 Sulfate + 0.000223 5,6,7,8-Tetrahydrofolate + 0.000223 Thiamine diphosphate + 0.253687 L-Threonine + 0.056843 L-Tryptophan + 0.137896 L-Tyrosine + 0.1 Undecaprenyl-diphospho-N-acetylmuramoyl-(N-acetylglucosamine)-L-ala-D-glu-meso-2,6-diaminopimeloyl-D-ala-D-ala + 0.144104 UTP + 0.423162 L-Valine + 0.000341 Zinc => 53.95 ADP + 53.95 H+ + 53.9457 Phosphate + 0.773903 Diphosphate